Alanine and Aspartate Metabolism in Limosilactobacillus reuteri
Subsystem of Lreu_LR1 (Lactobacillus_reuteri_MM41A_GEM), a genome-scale metabolic model of Limosilactobacillus reuteri. It holds 7 reactions and 11 genes.
The model file names no subsystems; reactions are grouped by the subsystem or pathway that their identifiers have in BiGG, VMH, KEGG or MetaCyc, so a group may be only a fragment of its pathway.

1. Alanine racemase, EC 5.1.1.1
   L-Alanine ⇌ D-Alanine  (cytosol)
   Genes: DKZ20_10565 or b4053_missing

2. L-alanine transaminase, EC 2.6.1.2
   2-Oxoglutarate + L-Alanine ⇌ L-Glutamate + Pyruvate  (cytosol)
   Genes: b2290_missing or DKZ20_04325

3. aspartate transaminase, EC 2.6.1.1
   2-Oxoglutarate + L-Aspartate ⇌ L-Glutamate + Oxaloacetate  (cytosol)
   Genes: DKZ20_04325

4. Aspartate racemase, EC 5.1.1.13
   D-Aspartate ⇌ L-Aspartate  (cytosol)
   Genes: DKZ20_04240

5. Asparagine synthase (glutamine-hydrolysing), EC 6.3.5.4
   L-Aspartate + ATP + L-Glutamine + H2O → AMP + L-Asparagine + L-Glutamate + H+ + Diphosphate  (cytosol)
   Genes: (LLMG_RS01910_missing or DKZ20_08750) or (DKZ20_08750 or lp_3085_missing)

6. L-asparaginase, EC 3.5.1.1, 3.5.1.38, 3.5.5.4
   L-Asparagine + H2O → L-Aspartate + Ammonium  (cytosol)
   Genes: DKZ20_10815 or b0828_missing

7. Asparagine synthetase, EC 6.3.1.1, 6.3.5.4
   L-Aspartate + ATP + Ammonium → AMP + L-Asparagine + H+ + Diphosphate  (cytosol)
   Genes: DKZ20_08795 or DKZ20_08750